Lysine metabolism in Streptococcus mutans TCI 242
Subsystem of AGORA2 Streptococcus mutans TCI 242, a genome-scale metabolic model of Streptococcus mutans TCI 242, version 2.01. It holds 11 reactions and 10 genes.

- N2-Acetyl-L-aminoadipyl-delta-phosphate + NADPH → N2-Acetyl-L-aminoadipate semialdehyde + NADP+ + phosphate in the cytosol. Lysine biosynthesis AAA pathway 2/AcetylCoA to Lysine, encoded by KAM_RS0104380 or I6L88_RS04405. MetaNetX MNXR22677.
- 2-Oxoglutarate + N6-Acetyl-LL-2,6-diaminoheptanedioate ⇌ N Acetyl L 2 amino 6 oxopimelate + L-glutamate in the cytosol. Acetyl-L,L-diaminopimelate aminotransferase (EC 2.6.1.-), encoded by KAM_RS0100140. MetaNetX MNXR36038.
- H2O + NAD+ + L-saccharopinate(1-) ⇌ L-allysine + L-glutamate + H+ + NADH in the cytosol. N6-(L-1,3-Dicarboxypropyl)-L-lysine:NAD+ oxidoreductase, encoded by I6L88_RS03120. MetaNetX MNXR70279.
- H2O + Lysopine + NADP+ ⇌ H+ + L-lysine + NADPH + Pyruvate in the cytosol. N2-(D-1-carboxylethyl)-L-lysine:NADP+ oxidoreductase (L-lysine-forming), encoded by KAM_RS0108820 or WP_002263447.1.
- L-Aspartate 4-semialdehyde + Pyruvate → 2,3-Dihydrodipicolinate + 2 H2O + H+ in the cytosol. dihydrodipicolinate synthase (EC 4.3.3.7), no gene assigned. MetaNetX MNXR1557.
- 2,3-Dihydrodipicolinate + H+ + NADPH → NADP+ + 2,3,4,5-Tetrahydrodipicolinate in the cytosol. dihydrodipicolinate reductase (NADPH) (EC 1.3.1.26), encoded by WP_002278320.1. MetaNetX MNXR1556.
- H2O + H+ + 2,3,4,5-Tetrahydrodipicolinate → L-2-Amino-6-oxopimelate in the cytosol. 2,3,4,5-Tetrahydrodipicolinate conversion to L-2-Amino-6-oxopimelate (spontaneous), no gene assigned.
- L-2-Amino-6-oxopimelate → H2O + H+ + 2,3,4,5-Tetrahydrodipicolinate in the cytosol. L-2-Amino-6-oxopimelate conversion to 2,3,4,5-Tetrahydrodipicolinate (spontaneous), no gene assigned. MetaNetX MNXR15641.
- NAD+ + 2,3,4,5-Tetrahydrodipicolinate ⇌ 2,3-Dihydrodipicolinate + H+ + NADH in the cytosol. 2,3,4,5-Tetrahydrodipicolinate:NAD+ oxidoreductase, encoded by WP_002278320.1.
- H2O + N6-Acetyl-LL-2,6-diaminoheptanedioate → LL-2,6-Diaminoheptanedioate + Acetate in the cytosol. N-acetyl-L,L-diaminopimelate deacetylase irreversible, encoded by KAM_RS0101350.
- meso-2,6-Diaminoheptanedioate + H+ → CO2 + L-lysine in the cytosol. diaminopimelate decarboxylase (EC 4.1.1.20), encoded by WP_019319434.1 or KAM_RS0107765. MetaNetX MNXR1430.